879307.3 (emmamglass/Gardnerella_Pangenome): Aminoacyl-tRNA biosynthesis
Organism: Gardnerella vaginalis 315-A
19 reactions and 23 genes.
The model file names no subsystems; reactions are grouped by the subsystem or pathway that their identifiers have in BiGG, VMH, KEGG or MetaCyc, so a group may be only a fragment of its pathway.
The model names genes by KEGG entries, such as gvg:HMPREF0421_20153. These are probably homologs, not this organism's own genes.

1. L-Tryptophan -tRNA(Trp) ligase (AMP-forming), EC 6.1.1.2
   L-Tryptophan + tRNA(Trp) + ATP <=> AMP + L-Tryptophanyl-tRNA(Trp) + PPi + H+  (cytosol)
   Genes: gvg:HMPREF0421_20153

2. L-Lysine:tRNALys ligase (AMP-forming), EC 6.1.1.6
   L-Lysine + tRNA(Lys) + ATP <=> L-Lysyl-tRNA + PPi + AMP  (cytosol)
   Genes: mul:MUL_1626 or gvg:HMPREF0421_20537

3. L-Methionine:tRNAMet ligase (AMP-forming), EC 6.1.1.10
   L-Methionine + tRNA(Met) + ATP <=> PPi + AMP + H+ + L-Methionyl-tRNA  (cytosol)
   Genes: gvg:HMPREF0421_20283

4. L-Cysteine:tRNA(Cys) ligase (AMP-forming), EC 6.1.1.16
   tRNA(Cys) + L-Cysteine + ATP <=> L-Cysteinyl-tRNA(Cys) + PPi + AMP + H+  (cytosol)
   Genes: gvg:HMPREF0421_21138

5. L-Tyrosine:tRNA(Tyr) ligase (AMP-forming), EC 6.1.1.1
   L-Tyrosine + tRNA(Tyr) + ATP <=> L-Tyrosyl-tRNA(Tyr) + PPi + AMP + H+  (cytosol)
   Genes: gvg:HMPREF0421_20590

6. Histidyl-tRNA synthetase, EC 6.1.1.21
   L-Histidine + tRNA(His) + ATP <=> L-Histidyl-tRNA(His) + PPi + AMP + H+  (cytosol)
   Genes: gvh:HMPREF9231_0740

7. L-Proline:tRNA(Pro) ligase (AMP-forming), EC 6.1.1.15
   tRNA(Pro) + ATP + L-Proline <=> L-Prolyl-tRNA(Pro) + PPi + AMP + 2 H+  (cytosol)
   Genes: gvh:HMPREF9231_0633

8. Alanine---Trna Ligase, EC 6.1.1.7
   tRNA(Ala) + ATP + L-Alanine <=> L-Alanyl-tRNA + PPi + AMP + H+  (cytosol)
   Genes: gvg:HMPREF0421_21093

9. L-Threonine:tRNA(Thr) ligase (AMP-forming), EC 6.1.1.3
   tRNA(Thr) + ATP + L-Threonine <=> L-Threonyl-tRNA(Thr) + PPi + AMP + 2 H+  (cytosol)
   Genes: gvg:HMPREF0421_20690

10. Aspartyl-tRNA synthetase, EC 6.1.1.12, 6.1.1.23
   tRNA(Asp) + ATP + L-Aspartate <=> L-Aspartyl-tRNA(Asp) + PPi + AMP + H+  (cytosol)
   Genes: gvg:HMPREF0421_20832

11. L-Leucine:tRNA(Leu) ligase (AMP-forming), EC 6.1.1.4
   tRNA(Leu) + ATP + L-Leucine <=> L-Leucyl-tRNA + PPi + AMP + H+  (cytosol)
   Genes: gvg:HMPREF0421_20733

12. Isoleucyl-tRNA synthetase, EC 6.1.1.5
   tRNA(Ile) + ATP + L-Isoleucine <=> L-Isoleucyl-tRNA(Ile) + PPi + AMP + H+  (cytosol)
   Genes: gvh:HMPREF9231_1070

13. L-Serine:tRNA(Ser) ligase (AMP-forming), EC 6.1.1.11
   tRNA(Ser) + ATP + L-Serine <=> L-Seryl-tRNA(Ser) + PPi + AMP + 2 H+  (cytosol)
   Genes: gvg:HMPREF0421_20415

14. Arginyl-tRNA synthetase, EC 6.1.1.19
   tRNA(Arg) + ATP + L-Arginine <=> L-Arginyl-tRNA + PPi + AMP + H+  (cytosol)
   Genes: gvg:HMPREF0421_21318

15. L-Valine:tRNAVal ligase (AMP-forming), EC 6.1.1.9
   tRNA(Val) + ATP + L-Valine <=> L-Valyl-tRNA(Val) + PPi + AMP + H+  (cytosol)
   Genes: gvh:HMPREF9231_0202

16. L-Phenylalanine:tRNA(Ala) ligase (AMP-forming), EC 6.1.1.20
   tRNA(Phe) + ATP + L-Phenylalanine <=> L-Phenylalanyl-tRNA(Phe) + PPi + AMP + H+  (cytosol)
   Genes: gvg:HMPREF0421_20584 or gvh:HMPREF9231_0965

17. Glycine:tRNA(Gly) ligase (AMP-forming), EC 6.1.1.14
   tRNA(Gly) + ATP + Glycine <=> Glycyl-tRNA(Gly) + PPi + AMP + H+  (cytosol)
   Genes: gvg:HMPREF0421_20511

18. Glu-Trna(Gln):L-Glutamine Amido-Ligase(Adp-Forming), EC 6.3.5.7
   Glu-tRNA(Gln) + H2O + ATP + L-Glutamine <=> Gln-tRNA(Gln) + ADP + Phosphate + L-Glutamate + H+  (cytosol)
   Genes: gva:HMPREF0424_0106 or gvg:HMPREF0421_20064 or nac:AQV86_03005 or gvg:HMPREF0421_20065

19. Asp-tRNA(Asn):L-glutamine amido-ligase (ADP-forming), EC 6.3.5.6
   Asn-tRNA(Asn) + ADP + Phosphate + L-Glutamate + 2 H+ <=> Asp-tRNA(Asn) + H2O + ATP + L-Glutamine  (cytosol)
   Genes: gva:HMPREF0424_0106 or gvg:HMPREF0421_20064 or nac:AQV86_03005 or gvg:HMPREF0421_20065